One subsystem of DL (cumbof/muODE), a genome-scale metabolic model of an organism or community that the file does not name: 11 reactions and 5 genes.

- NAD + D-erythro-3-Methylmalate => CO2 + NADH + 2-Oxobutyrate in the cytosol. (2R,3S)-3-methylmalate:NAD+ oxidoreductase (EC 1.1.1.85), encoded by CP102280_1_1208.
- 2-Oxoglutarate + L-Leucine <=> L-Glutamate + 4MOP in the cytosol. L-Leucine:2-oxoglutarate aminotransferase (EC 2.6.1.42), encoded by CP102280_1_1015.
- 2-Oxoglutarate + L-Valine <=> L-Glutamate + 3-Methyl-2-oxobutanoate in the cytosol. L-Valine:2-oxoglutarate aminotransferase (EC 2.6.1.42), encoded by CP102280_1_1015.
- 2-Oxoglutarate + L-Isoleucine <=> L-Glutamate + 3MOP in the cytosol. L-Isoleucine:2-oxoglutarate aminotransferase (EC 2.6.1.42), encoded by CP102280_1_1015.
- H2O + Acetyl-CoA + 3-Methyl-2-oxobutanoate => H+ + CoA + 2-Isopropylmalate in the cytosol. acetyl-CoA:3-methyl-2-oxobutanoate C-acetyltransferase (thioester-hydrolysing, carboxymethyl-forming) (EC 2.3.3.13), encoded by CP102280_1_1568.
- 2-Isopropylmalate <=> H2O + 2-Isopropylmaleate in the cytosol. 2-Isopropylmalate hydro-lyase (EC 4.2.1.33), encoded by CP102280_1_733 and CP102280_1_734.
- 3-Isopropylmalate <=> H2O + 2-Isopropylmaleate in the cytosol. 3-Isopropylmalate hydro-lyase (EC 4.2.1.33), encoded by CP102280_1_733 and CP102280_1_734.
- 2-Isopropylmalate <=> 3-Isopropylmalate in the cytosol. 3-isopropylmalate dehydratase (EC 4.2.1.33), encoded by CP102280_1_733 and CP102280_1_734.
- NAD + 3-Isopropylmalate <=> H+ + NADH + 2-isopropyl-3-oxosuccinate in the cytosol. 3-Isopropylmalate:NAD+ oxidoreductase (EC 1.1.1.85), encoded by CP102280_1_1208.
- H+ + 2-isopropyl-3-oxosuccinate => CO2 + 4MOP in the cytosol. 2-Oxo-4-methyl-3-carboxypentanoate decarboxylation (EC 1.1.1.85), no gene assigned.
- NAD + 3-Isopropylmalate => CO2 + NADH + 4MOP in the cytosol. 3-isopropylmalate dehydrogenase (EC 1.1.1.85), encoded by CP102280_1_1208.

Subsystem: L-leucine biosynthesis